# Cardiolipin Biosynthesis CL(i-15:0/18:0/22:0/i-24:0) (SMP0240413)

Organism: Homo sapiens
Category: Metabolite Pathway / Metabolic

## Summary
Cardiolipin (CL) is an important component of the inner mitochondrial membrane where it constitutes about 20% of the total lipid composition. It is essential for the optimal function of numerous enzymes that are involved in mitochondrial energy metabolism (Wikipedia). Cardiolipin biosynthesis occurs mainly in the mitochondria, but there also exists an alternative synthesis route for CDP-diacylglycerol that takes place in the endoplasmic reticulum. This second route may supplement this pathway. All membrane-localized enzymes are coloured dark green in the image. First, dihydroxyacetone phosphate (or glycerone phosphate) from glycolysis is used by the cytosolic enzyme glycerol-3-phosphate dehydrogenase [NAD(+)] to synthesize sn-glycerol 3-phosphate. Second, the mitochondrial outer membrane enzyme glycerol-3-phosphate acyltransferase esterifies an acyl-group to the sn-1 position of sn-glycerol 3-phosphate to form 1-acyl-sn-glycerol 3-phosphate (lysophosphatidic acid or LPA). Third, the enzyme 1-acyl-sn-glycerol-3-phosphate acyltransferase converts LPA into phosphatidic acid (PA or 1,2-diacyl-sn-glycerol 3-phosphate) by esterifying an acyl-group to the sn-2 position of the glycerol backbone. PA is then transferred to the inner mitochondrial membrane to continue cardiolipin synthesis. Fourth, magnesium-dependent phosphatidate cytidylyltransferase catalyzes the conversion of PA into CDP-diacylglycerol. Fifth, CDP-diacylglycerol--glycerol-3-phosphate 3-phosphatidyltransferase synthesizes phosphatidylglycerophosphate (PGP). Sixth, phosphatidylglycerophosphatase and protein-tyrosine phosphatase dephosphorylates PGP to form phosphatidylglycerol (PG). Last, cardiolipin synthase catalyzes the synthesis of cardiolipin by transferring a phosphatidyl group from a second CDP-diacylglycerol to PG. It requires a divalent metal cation cofactor.

## Proteins
Glycerol-3-phosphate dehydrogenase [NAD(+)], cytoplasmic (GPD1, P21695); 1-Acyl-sn-glycerol-3-phosphate acyltransferase epsilon (AGPAT5, Q9NUQ2); Phosphatidate cytidylyltransferase 2 (CDS2, O95674); CDP-diacylglycerol--glycerol-3-phosphate 3-phosphatidyltransferase, mitochondrial (PGS1, Q32NB8); Phosphatidylglycerophosphatase and protein-tyrosine phosphatase 1 (PTPMT1, Q8WUK0); Cardiolipin synthase (CRLS1, Q9UJA2); Glycerol-3-phosphate acyltransferase

## Genes in the diagram
GPAM

## Metabolites
Coenzyme A; Cytidine monophosphate; Cytidine triphosphate; Dihydroxyacetone phosphate; Glycerol 3-phosphate; Hydrogen Ion; Isopentadecanoyl-CoA; LysoPA(i-15:0/0:0); NAD; NADH; PA(i-15:0/18:0); PG(16:0/16:0); Phosphate; Pyrophosphate; Stearoyl-CoA; Water

## Reactions among these elements
1. Dihydroxyacetone phosphate + NADH => Glycerol 3-phosphate + NAD; enzyme: Glycerol-3-phosphate dehydrogenase [NAD(+)], cytoplasmic (GPD1)
2. Isopentadecanoyl-CoA + Glycerol 3-phosphate => Coenzyme A + LysoPA(i-15:0/0:0); enzyme: Glycerol-3-phosphate acyltransferase

## References
PMID 16678169, PMID 21173190, PMID 22409430, PMID 16460752, PMID 24549054, PMID 7772607, PMID 14702039, PMID 17974005